# Cardiolipin Biosynthesis CL(a-15:0/18:0/18:0/i-24:0) (SMP0697141)

Organism: Rattus norvegicus
Category: Metabolite Pathway / Metabolic
Propagated by homology from SMP0239742

## Description
Cardiolipin (CL) is an important component of the inner mitochondrial membrane where it constitutes about 20% of the total lipid composition. It is essential for the optimal function of numerous enzymes that are involved in mitochondrial energy metabolism (Wikipedia). Cardiolipin biosynthesis occurs mainly in the mitochondria, but there also exists an alternative synthesis route for CDP-diacylglycerol that takes place in the endoplasmic reticulum. This second route may supplement this pathway. All membrane-localized enzymes are coloured dark green in the image. First, dihydroxyacetone phosphate (or glycerone phosphate) from glycolysis is used by the cytosolic enzyme glycerol-3-phosphate dehydrogenase [NAD(+)] to synthesize sn-glycerol 3-phosphate. Second, the mitochondrial outer membrane enzyme glycerol-3-phosphate acyltransferase esterifies an acyl-group to the sn-1 position of sn-glycerol 3-phosphate to form 1-acyl-sn-glycerol 3-phosphate (lysophosphatidic acid or LPA). Third, the enzyme 1-acyl-sn-glycerol-3-phosphate acyltransferase converts LPA into phosphatidic acid (PA or 1,2-diacyl-sn-glycerol 3-phosphate) by esterifying an acyl-group to the sn-2 position of the glycerol backbone. PA is then transferred to the inner mitochondrial membrane to continue cardiolipin synthesis. Fourth, magnesium-dependent phosphatidate cytidylyltransferase catalyzes the conversion of PA into CDP-diacylglycerol. Fifth, CDP-diacylglycerol--glycerol-3-phosphate 3-phosphatidyltransferase synthesizes phosphatidylglycerophosphate (PGP). Sixth, phosphatidylglycerophosphatase and protein-tyrosine phosphatase dephosphorylates PGP to form phosphatidylglycerol (PG). Last, cardiolipin synthase catalyzes the synthesis of cardiolipin by transferring a phosphatidyl group from a second CDP-diacylglycerol to PG. It requires a divalent metal cation cofactor.

## References
PMID 15057822, PMID 22673903, PMID 15489334, PMID 15632090